Mitochondrial fatty acid beta oxidation in an organism or community that the file does not name
Subsystem of new_model_v3 (LewisLabUCSD/celegans_reconciliation), a genome-scale metabolic model of an organism or community that the file does not name. It holds 18 reactions and 20 genes.

- CoA + NAD+ + H2O + FAD + Octadecenoyl-CoA (n-C18:1CoA) => Acetyl-CoA + NADH + H+ + FADH2 + Palmitoleyl-coA in the mitochondrion. Beta oxidation of oleic acid (mitochondrial), encoded by (T25G12.5 or K05F1.3 or C55B7.40 or C55B7.42) and ((T05G5.6 or Y105E8A.4) or (T08B2.7 or ech-1) or F43H9.1) and ((T08B2.7 or ech-1) or (B0272.3 or F54C8.1 or F01G10.2 or F01G10.3 or R09B5.6)) and (B0303.3 or F53A2.7).
- 4 CoA + 4 NAD+ + 4 H2O + 3 FAD + Palmitoleyl-coA => 4 Acetyl-CoA + 4 NADH + 4 H+ + 3 FADH2 + Octanoyl-CoA (n-C8:0CoA) in the mitochondrion. Beta oxidation of palmitoleic acid (mitochondrial), encoded by (T25G12.5 or K05F1.3 or C55B7.40 or C55B7.42) and (R06F6.9 or B0272.4) and ((T05G5.6 or Y105E8A.4) or (T08B2.7 or ech-1) or F43H9.1) and ((T08B2.7 or ech-1) or (B0272.3 or F54C8.1 or F01G10.2 or F01G10.3 or R09B5.6)) and (B0303.3 or F53A2.7).
- 5 CoA + 5 NAD+ + 5 H2O + 4 FAD + Vaccenyl coenzyme A => 5 Acetyl-CoA + 5 NADH + 5 H+ + 4 FADH2 + Octanoyl-CoA (n-C8:0CoA) in the mitochondrion. Beta oxidation of vaccenic acid (mitochondrial), encoded by (T25G12.5 or K05F1.3 or C55B7.40 or C55B7.42) and (R06F6.9 or B0272.4) and ((T05G5.6 or Y105E8A.4) or (T08B2.7 or ech-1) or F43H9.1) and ((T08B2.7 or ech-1) or (B0272.3 or F54C8.1 or F01G10.2 or F01G10.3 or R09B5.6)) and (B0303.3 or F53A2.7).
- 2 CoA + 2 NAD+ + 2 H2O + 2 FAD + linoleic coenzyme A => 2 Acetyl-CoA + 2 NADH + 2 H+ + 2 FADH2 + Intermediary fatty acid C14:2 in the mitochondrion. Beta oxidation of linoleic acid (mitochondrial), encoded by (T25G12.5 or K05F1.3 or C55B7.40 or C55B7.42) and ((T05G5.6 or Y105E8A.4) or (T08B2.7 or ech-1) or F43H9.1) and ((T08B2.7 or ech-1) or (B0272.3 or F54C8.1 or F01G10.2 or F01G10.3 or R09B5.6)) and (B0303.3 or F53A2.7).
- 3 CoA + 3 NAD+ + 3 H2O + NADPH + 2 FAD + Intermediary fatty acid C14:2 => 3 Acetyl-CoA + 3 NADH + 2 H+ + NADP+ + 2 FADH2 + Octanoyl-CoA (n-C8:0CoA) in the mitochondrion. Beta oxidation of intermediary fatty acid C14:2 (mitochondrial), encoded by (T25G12.5 or K05F1.3 or C55B7.40 or C55B7.42) and (R06F6.9 or B0272.4) and (W01C9.4 or T05C12.3) and ((T05G5.6 or Y105E8A.4) or (T08B2.7 or ech-1) or F43H9.1) and ((T08B2.7 or ech-1) or (B0272.3 or F54C8.1 or F01G10.2 or F01G10.3 or R09B5.6)) and (B0303.3 or F53A2.7).
- 2 CoA + 2 NAD+ + 2 H2O + 2 FAD + dihomo-gamma-linolenyl coenzyme A => 2 Acetyl-CoA + 2 NADH + 2 H+ + 2 FADH2 + Intermediary fatty acid C16:3 in the mitochondrion. Beta oxidation of eicosatrieonic acid (mitochondrial), encoded by (T25G12.5 or K05F1.3 or C55B7.40 or C55B7.42) and ((T05G5.6 or Y105E8A.4) or (T08B2.7 or ech-1) or F43H9.1) and ((T08B2.7 or ech-1) or (B0272.3 or F54C8.1 or F01G10.2 or F01G10.3 or R09B5.6)) and (B0303.3 or F53A2.7).
- CoA + NAD+ + H2O + NADPH + FAD + Intermediary fatty acid C16:3 => Acetyl-CoA + NADH + NADP+ + FADH2 + Intermediary fatty acid C14:2 in the mitochondrion. Beta oxidation of intermediary fatty acid C16:3 (mitochondrial), encoded by (T25G12.5 or K05F1.3 or C55B7.40 or C55B7.42) and (R06F6.9 or B0272.4) and (W01C9.4 or T05C12.3) and ((T05G5.6 or Y105E8A.4) or (T08B2.7 or ech-1) or F43H9.1) and ((T08B2.7 or ech-1) or (B0272.3 or F54C8.1 or F01G10.2 or F01G10.3 or R09B5.6)) and (B0303.3 or F53A2.7).
- 2 CoA + 2 NAD+ + 2 H2O + FAD + C20:4-CoA => 2 Acetyl-CoA + 2 NADH + 2 H+ + FADH2 + Intermediary fatty acid C16:3 in the mitochondrion. Beta oxidation of arachidonic acid (mitochondrial), encoded by (T25G12.5 or K05F1.3 or C55B7.40 or C55B7.42) and (R06F6.9 or B0272.4) and ((T05G5.6 or Y105E8A.4) or (T08B2.7 or ech-1) or F43H9.1) and ((T08B2.7 or ech-1) or (B0272.3 or F54C8.1 or F01G10.2 or F01G10.3 or R09B5.6)) and (B0303.3 or F53A2.7).
- 2 CoA + 2 NAD+ + 2 H2O + 2 FAD + eicosatetranoyl coenzyme A => 2 Acetyl-CoA + 2 NADH + 2 H+ + 2 FADH2 + Intermediary fatty acid C16:4 in the mitochondrion. Beta oxidation of eicosatetraeonic acid (mitochondrial), encoded by (T25G12.5 or K05F1.3 or C55B7.40 or C55B7.42) and ((T05G5.6 or Y105E8A.4) or (T08B2.7 or ech-1) or F43H9.1) and ((T08B2.7 or ech-1) or (B0272.3 or F54C8.1 or F01G10.2 or F01G10.3 or R09B5.6)) and (B0303.3 or F53A2.7).
- 4 CoA + 4 NAD+ + 4 H2O + 2 NADPH + 3 FAD + Intermediary fatty acid C16:4 => 4 Acetyl-CoA + 4 NADH + 2 H+ + 2 NADP+ + 3 FADH2 + Intermediary fatty acid C8:1 in the mitochondrion. Beta oxidation of intermediary fatty acid C16:4 (mitochondrial), encoded by (T25G12.5 or K05F1.3 or C55B7.40 or C55B7.42) and (R06F6.9 or B0272.4) and (W01C9.4 or T05C12.3) and ((T05G5.6 or Y105E8A.4) or (T08B2.7 or ech-1) or F43H9.1) and ((T08B2.7 or ech-1) or (B0272.3 or F54C8.1 or F01G10.2 or F01G10.3 or R09B5.6)) and (B0303.3 or F53A2.7).
- 2 CoA + 2 NAD+ + 2 H2O + FAD + Intermediary fatty acid C8:1 => 2 Acetyl-CoA + 2 NADH + 2 H+ + FADH2 + Butanoyl-CoA in the mitochondrion. Beta oxidation of intermediary fatty acid fa8p1n3, encoded by (T25G12.5 or K05F1.3 or C55B7.40) and (R06F6.9 or B0272.4) and ((T05G5.6 or Y105E8A.4) or (T08B2.7 or ech-1) or F43H9.1) and ((T08B2.7 or ech-1) or (B0272.3 or F54C8.1 or F01G10.2 or F01G10.3 or R09B5.6)) and (B0303.3 or F53A2.7).
- 2 CoA + 2 NAD+ + 2 H2O + FAD + timnodonyl coenzyme A => 2 Acetyl-CoA + 2 NADH + 2 H+ + FADH2 + Intermediary fatty acid C16:4 in the mitochondrion. Beta oxidation of eicosapentanoic acid (mitochondrial), encoded by (T25G12.5 or K05F1.3 or C55B7.40 or C55B7.42) and (R06F6.9 or B0272.4) and ((T05G5.6 or Y105E8A.4) or (T08B2.7 or ech-1) or F43H9.1) and ((T08B2.7 or ech-1) or (B0272.3 or F54C8.1 or F01G10.2 or F01G10.3 or R09B5.6)) and (B0303.3 or F53A2.7).
- CoA + NAD+ + H2O + FAD + Fatty acyl (C17:iso) coa => Acetyl-CoA + NADH + H+ + FADH2 + Fatty acyl (C15:iso) coa in the mitochondrion. Beta oxidation of fa17p0iso (mitochondrial), encoded by (T25G12.5 or K05F1.3 or C55B7.40 or C55B7.42) and ((T05G5.6 or Y105E8A.4) or (T08B2.7 or ech-1) or F43H9.1) and ((T08B2.7 or ech-1) or (B0272.3 or F54C8.1 or F01G10.2 or F01G10.3 or R09B5.6)) and (B0303.3 or F53A2.7).
- 3 CoA + 3 NAD+ + 3 H2O + 3 FAD + Fatty acyl (C15:iso) coa => 3 Acetyl-CoA + 3 NADH + 3 H+ + 3 FADH2 + Fatty acyl (C9:iso) coa in the mitochondrion. Beta oxidation of fa15p0iso (mitochondrial), encoded by (T25G12.5 or K05F1.3 or C55B7.40 or C55B7.42) and ((T05G5.6 or Y105E8A.4) or (T08B2.7 or ech-1) or F43H9.1) and ((T08B2.7 or ech-1) or (B0272.3 or F54C8.1 or F01G10.2 or F01G10.3 or R09B5.6)) and (B0303.3 or F53A2.7).
- 2 CoA + 2 NAD+ + 2 H2O + 2 FAD + Fatty acyl (C9:iso) coa => 2 Acetyl-CoA + 2 NADH + 2 H+ + 2 FADH2 + Isovaleryl-CoA in the mitochondrion. Beta oxidation of fa9p0iso, encoded by (T25G12.5 or K05F1.3 or C55B7.40) and ((T05G5.6 or Y105E8A.4) or (T08B2.7 or ech-1) or F43H9.1) and ((T08B2.7 or ech-1) or (B0272.3 or F54C8.1 or F01G10.2 or F01G10.3 or R09B5.6)) and (B0303.3 or F53A2.7).
- CoA + NAD+ + H2O + FAD + cis-11,12-methyleneoctadecanoyl coa => Acetyl-CoA + NADH + H+ + FADH2 + cis-9,10-methylenehexadecanoyl coa in the mitochondrion. Beta oxidation of fa19c11 (mitochondrial), encoded by (T25G12.5 or K05F1.3 or C55B7.40 or C55B7.42) and ((T05G5.6 or Y105E8A.4) or (T08B2.7 or ech-1) or F43H9.1) and ((T08B2.7 or ech-1) or (B0272.3 or F54C8.1 or F01G10.2 or F01G10.3 or R09B5.6)) and (B0303.3 or F53A2.7).
- 3 CoA + 3 NAD+ + 3 H2O + 3 FAD + cis-9,10-methylenehexadecanoyl coa => 3 Acetyl-CoA + 3 NADH + 3 H+ + 3 FADH2 + cis-3,4-methylenedecanoyl coa in the mitochondrion. Beta oxidation of fa17c9 (mitochondrial), encoded by (T25G12.5 or K05F1.3 or C55B7.40 or C55B7.42) and ((T05G5.6 or Y105E8A.4) or (T08B2.7 or ech-1) or F43H9.1) and ((T08B2.7 or ech-1) or (B0272.3 or F54C8.1 or F01G10.2 or F01G10.3 or R09B5.6)) and (B0303.3 or F53A2.7).
- CoA + NAD+ + H2O + FAD + Stearoyl-CoA (n-C18:0CoA) => Acetyl-CoA + NADH + H+ + FADH2 + Palmitoyl-CoA (n-C16:0CoA) in the mitochondrion. Beta oxidation of stcoa (mitochondrial), encoded by (T25G12.5 or K05F1.3 or C55B7.40 or C55B7.42) and ((T05G5.6 or Y105E8A.4) or (T08B2.7 or ech-1) or F43H9.1) and ((T08B2.7 or ech-1) or (B0272.3 or F54C8.1 or F01G10.2 or F01G10.3 or R09B5.6)) and (B0303.3 or F53A2.7).